Transport, Peroxisomal in an organism or community that the file does not name
Subsystem of iHsaEC21 (MSBIDynamics/HMPV-Host-VBOF), a genome-scale metabolic model of an organism or community that the file does not name. It holds 33 reactions.
The model file names no subsystems; reactions are grouped by the subsystem or pathway that their identifiers have in BiGG, VMH, KEGG or MetaCyc, so a group may be only a fragment of its pathway.

1. acetoacetate intracellular transport unknown mechanism (ACACtx)
   Acetoacetate [CCO-CYTOSOL] <=> Acetoacetate [CCO-PEROX-LUM]

2. acetaldehyde peroxisomal diffusion (ACALDtx)
   acetaldehyde [CCO-PEROX-LUM] <=> acetaldehyde [CCO-CYTOSOL]

3. ADP transporter, peroxisomal (ADPtx)
   ADP [CCO-CYTOSOL] <=> ADP [CCO-PEROX-LUM]

4. fatty acid intracellular transport (ARACHDCOAtx)
   C20:4-CoA [CCO-CYTOSOL] <=> C20:4-CoA [CCO-PEROX-LUM]

5. ATP transporter, peroxisomal (ATPtx)
   ATP [CCO-CYTOSOL] <=> ATP [CCO-PEROX-LUM]

6. fatty acid intracellular transport (C226COAtx)
   cervonyl coenzyme A [CCO-CYTOSOL] <=> cervonyl coenzyme A [CCO-PEROX-LUM]

7. fatty acid intracellular transport (CLPNDCOAtx)
   clupanodonyl CoA [CCO-CYTOSOL] <=> clupanodonyl CoA [CCO-PEROX-LUM]

8. CO2 peroxisomal transport (CO2tp)
   CO2 [CCO-CYTOSOL] <=> CO2 [CCO-PEROX-LUM]

9. coenzyme A transport, peroxisomal (COAtp)
   CoA [CCO-CYTOSOL] <=> CoA [CCO-PEROX-LUM]

10. carnitine-acetylcarnitine carrier, peroxisomal (CRNCARtp)
   O-Acetylcarnitine [CCO-PEROX-LUM] + L-carnitine [CCO-CYTOSOL] => L-Carnitine [CCO-PEROX-LUM] + O-acetyl-L-carnitine [CCO-CYTOSOL]

11. fatty acid intracellular transport (DCSPTN1COAtx)
   docosa-4,7,10,13,16-pentaenoyl coenzyme A [CCO-CYTOSOL] <=> docosa-4,7,10,13,16-pentaenoyl coenzyme A [CCO-PEROX-LUM]

12. ethanol reversible peroxisomal transport (ETOHtx)
   ethanol [CCO-CYTOSOL] <=> ethanol [CCO-PEROX-LUM]

13. lipid, flip-flop intracellular transport (FRDPtr)
   Farnesyl diphosphate [CCO-PEROX-LUM] <=> Farnesyl diphosphate [CCO-ER]

14. glyoxylate transport, peroxisomal (GLXtp)
   Glyoxylate [CCO-CYTOSOL] <=> Glyoxylate [CCO-PEROX-LUM]

15. glycolate transport into peroxisome (GLYCLTtp)
   Glycolate [CCO-CYTOSOL] => Glycolate [CCO-PEROX-LUM]

16. hdd2coa intracellular transport (HDD2COAtx)
   trans-Hexadec-2-enoyl-CoA [CCO-CYTOSOL] <=> trans-Hexadec-2-enoyl-CoA [CCO-PEROX-LUM]

17. fatty acid intracellular transport (HEXCCOAtx)
   Hexacosanoyl-CoA (n-C26:0CoA) [CCO-CYTOSOL] <=> Hexacosanoyl-CoA (n-C26:0CoA) [CCO-PEROX-LUM]

18. Hydroxymethylglutaryl-CoA reversible peroxisomal transport (HMGCOAtx)
   Hydroxymethylglutaryl-CoA [CCO-CYTOSOL] <=> Hydroxymethylglutaryl-CoA [CCO-PEROX-LUM]

19. fatty acid intracellular transport (LGNCCOAtx)
   lignocericyl coenzyme A [CCO-CYTOSOL] <=> lignocericyl coenzyme A [CCO-PEROX-LUM]

20. NADPH transporter, peroxisome (NADPHtxu)
   NADPH [CCO-CYTOSOL] => NADPH [CCO-PEROX-LUM]

21. NADP transporter, peroxisome (NADPtxu)
   NADP+ [CCO-PEROX-LUM] => NADP+ [CCO-CYTOSOL]

22. fatty acid intracellular transport (NRVNCCOAtx)
   nervonyl coenzyme A [CCO-CYTOSOL] <=> nervonyl coenzyme A [CCO-PEROX-LUM]

23. superoxide anion transport via diffusion (peroxisome) (O2Stx)
   Superoxide anion [CCO-CYTOSOL] <=> Superoxide anion [CCO-PEROX-LUM]

24. fatty acid intracellular transport (ODECOAtx)
   Octadecenoyl-CoA (n-C18:1CoA) [CCO-CYTOSOL] <=> Octadecenoyl-CoA (n-C18:1CoA) [CCO-PEROX-LUM]

25. Diphosphate transporter, peroxisome (PPItx)
   Diphosphate [CCO-CYTOSOL] <=> Diphosphate [CCO-PEROX-LUM]

26. pristcoa peroxisomal transport (PRISTCOAtx)
   pristanoyl coa [CCO-PEROX-LUM] <=> pristanoyl coa [CCO-CYTOSOL]

27. prist peroxisomal transport (PRISTtx)
   pristanic acid [CCO-PEROX-LUM] <=> pristanic acid [CCO-CYTOSOL]

28. fatty acid intracellular transport (TETHEX3COAtx)
   tetracosahexaenoyl coenzyme A [CCO-CYTOSOL] <=> tetracosahexaenoyl coenzyme A [CCO-PEROX-LUM]

29. fatty acid intracellular transport (TETPENT3COAtx)
   tetracosapentaenoyl coenzyme A, n-3 [CCO-CYTOSOL] <=> tetracosapentaenoyl coenzyme A, n-3 [CCO-PEROX-LUM]

30. fatty acid intracellular transport (TETPENT6COAtx)
   tetracosapentaenoyl coenzyme A, n-6 [CCO-CYTOSOL] <=> tetracosapentaenoyl coenzyme A, n-6 [CCO-PEROX-LUM]

31. fatty acid intracellular transport (TETTET6COAtx)
   tetracosatetraenoyl coenzyme A [CCO-CYTOSOL] <=> tetracosatetraenoyl coenzyme A [CCO-PEROX-LUM]

32. urate export from peroxisome (URATEtx)
   urate [CCO-PEROX-LUM] => urate [CCO-CYTOSOL]

33. xanthine diffusion in peroxisome (XANtx)
   xanthine [CCO-CYTOSOL] => xanthine [CCO-PEROX-LUM]